O-Antigen repeat unit biosynthesis - Sphingobacterium sp. CZ-2
KEGG pathway sphz00542
Organism: Sphingobacterium sp. CZ-2 (Prokaryotes > Bacteria > Bacteroidota > Sphingobacterium)
Projected from a reference pathway through KEGG orthologs, so not all of it need apply to this organism.
Class: Metabolism > Glycan biosynthesis and metabolism

O-antigen is a repetitive glycan polymer synthesized as the most variable part in the lipopolysaccharide (LPS) biosynthesis (map00541). Structural diversity of O-antigen repeat units results from genetic diversity as summarized here for completely sequenced Escherichia coli genomes, many of which are for pathogenic strains.

Genes
- E3D81_03155: undecaprenyl/decaprenyl-phosphate alpha-N-acetylglucosaminyl 1-phosphate transferase [K02851; EC 2.7.8.33, 2.7.8.35]
